# RNA polymerase - Aliivibrio fischeri ES114
KEGG pathway vfi03020
Organism: Aliivibrio fischeri ES114 (Prokaryotes > Bacteria > other Gammaproteobacteria > Aliivibrio)
Projected from a reference pathway through KEGG orthologs, so not all of it need apply to this organism.
Class: Genetic Information Processing > Transcription

Genes
* rpoB (VF_2414): RNA polymerase, beta subunit [K03043; EC 2.7.7.6]
* VF_2657: hypothetical protein [K03043; EC 2.7.7.6]
* rpoC (VF_2412): RNA polymerase, beta prime subunit [K03046; EC 2.7.7.6]
* rpoA (VF_0262): RNA polymerase, alpha subunit [K03040; EC 2.7.7.6]
* rpoZ (VF_0105): RNA polymerase, omega subunit [K03060; EC 2.7.7.6]
